One subsystem of ecModel (SysBioChalmers/EnzymeConstrained_humanModels), a genome-scale metabolic model of Homo sapiens: 8210 reactions and 635 genes (part 32 of 33).

7813. Transport of 1-Docosatetraenoylglycerophosphocholine (Delta 7, 10, 13, 16), Sn1-Lpc (22:4) (No4)
   9.4162e-05 prot_O95477 [extracellular] + pmet_PCHOLN224_HSABCt [cytosol] → ADP [cytosol] + H+ [cytosol] + Pi [cytosol] + 1-Docosatetraenoylglycerophosphocholine (Delta 7, 10, 13, 16), Sn1-Lpc (22:4) [extracellular]
   Genes: ABCA1

7814. Transport of 1-Docosatetraenoylglycerophosphocholine (Delta 7, 10, 13, 16), Sn1-Lpc (22:4) (No5)
   2.1786e-06 prot_O60312 [extracellular] + pmet_PCHOLN224_HSABCt [cytosol] → ADP [cytosol] + H+ [cytosol] + Pi [cytosol] + 1-Docosatetraenoylglycerophosphocholine (Delta 7, 10, 13, 16), Sn1-Lpc (22:4) [extracellular]
   Genes: ATP10A

7815. Transport of 1-Docosapentenoylglycerophosphocholine (Delta 7, 10, 13, 16, 19), Sn1-Lpc (22:5)-W3, Vescicular, EC 3.6.3.44, 3.6.3.1
   1-Docosapentenoylglycerophosphocholine (Delta 7, 10, 13, 16, 19), Sn1-Lpc (22:5)-W3 [extracellular] → 1-Docosapentenoylglycerophosphocholine (Delta 7, 10, 13, 16, 19), Sn1-Lpc (22:5)-W3 [cytosol]

7816. Transport of 1-Docosapentenoylglycerophosphocholine (Delta 7, 10, 13, 16, 19), Sn1-Lpc (22:5)-W3 (arm)
   ATP + H2O + 1-Docosapentenoylglycerophosphocholine (Delta 7, 10, 13, 16, 19), Sn1-Lpc (22:5)-W3 → pmet_PCHOLN225_HSABCt  (cytosol)
   Genes: ABCB4 or ATP8B1 or ATP8B2 or ABCA1 or ATP10A

7817. Transport of 1-Docosapentenoylglycerophosphocholine (Delta 7, 10, 13, 16, 19), Sn1-Lpc (22:5)-W3 (No1)
   9.4162e-05 prot_P21439 [extracellular] + pmet_PCHOLN225_HSABCt [cytosol] → ADP [cytosol] + H+ [cytosol] + Pi [cytosol] + 1-Docosapentenoylglycerophosphocholine (Delta 7, 10, 13, 16, 19), Sn1-Lpc (22:5)-W3 [extracellular]
   Genes: ABCB4

7818. Transport of 1-Docosapentenoylglycerophosphocholine (Delta 7, 10, 13, 16, 19), Sn1-Lpc (22:5)-W3 (No2)
   2.1786e-06 prot_O43520 [extracellular] + pmet_PCHOLN225_HSABCt [cytosol] → ADP [cytosol] + H+ [cytosol] + Pi [cytosol] + 1-Docosapentenoylglycerophosphocholine (Delta 7, 10, 13, 16, 19), Sn1-Lpc (22:5)-W3 [extracellular]
   Genes: ATP8B1

7819. Transport of 1-Docosapentenoylglycerophosphocholine (Delta 7, 10, 13, 16, 19), Sn1-Lpc (22:5)-W3 (No3)
   2.1786e-06 prot_P98198 [extracellular] + pmet_PCHOLN225_HSABCt [cytosol] → ADP [cytosol] + H+ [cytosol] + Pi [cytosol] + 1-Docosapentenoylglycerophosphocholine (Delta 7, 10, 13, 16, 19), Sn1-Lpc (22:5)-W3 [extracellular]
   Genes: ATP8B2

7820. Transport of 1-Docosapentenoylglycerophosphocholine (Delta 7, 10, 13, 16, 19), Sn1-Lpc (22:5)-W3 (No4)
   9.4162e-05 prot_O95477 [extracellular] + pmet_PCHOLN225_HSABCt [cytosol] → ADP [cytosol] + H+ [cytosol] + Pi [cytosol] + 1-Docosapentenoylglycerophosphocholine (Delta 7, 10, 13, 16, 19), Sn1-Lpc (22:5)-W3 [extracellular]
   Genes: ABCA1

7821. Transport of 1-Docosapentenoylglycerophosphocholine (Delta 7, 10, 13, 16, 19), Sn1-Lpc (22:5)-W3 (No5)
   2.1786e-06 prot_O60312 [extracellular] + pmet_PCHOLN225_HSABCt [cytosol] → ADP [cytosol] + H+ [cytosol] + Pi [cytosol] + 1-Docosapentenoylglycerophosphocholine (Delta 7, 10, 13, 16, 19), Sn1-Lpc (22:5)-W3 [extracellular]
   Genes: ATP10A

7822. Transport of 1-Docosapentenoylglycerophosphocholine (Delta 4, 7, 10, 13, 16), Sn1-Lpc (22:5)-W6, Vescicular, EC 3.6.3.44, 3.6.3.1
   1-Docosapentenoylglycerophosphocholine (Delta 4, 7, 10, 13, 16), Sn1-Lpc (22:5)-W6 [extracellular] → 1-Docosapentenoylglycerophosphocholine (Delta 4, 7, 10, 13, 16), Sn1-Lpc (22:5)-W6 [cytosol]

7823. Transport of 1-Docosapentenoylglycerophosphocholine (Delta 4, 7, 10, 13, 16), Sn1-Lpc (22:5)-W6 (arm)
   ATP + H2O + 1-Docosapentenoylglycerophosphocholine (Delta 4, 7, 10, 13, 16), Sn1-Lpc (22:5)-W6 → pmet_PCHOLN2254_HSABCt  (cytosol)
   Genes: ABCB4 or ATP8B1 or ATP8B2 or ABCA1 or ATP10A

7824. Transport of 1-Docosapentenoylglycerophosphocholine (Delta 4, 7, 10, 13, 16), Sn1-Lpc (22:5)-W6 (No1)
   9.4162e-05 prot_P21439 [extracellular] + pmet_PCHOLN2254_HSABCt [cytosol] → ADP [cytosol] + H+ [cytosol] + Pi [cytosol] + 1-Docosapentenoylglycerophosphocholine (Delta 4, 7, 10, 13, 16), Sn1-Lpc (22:5)-W6 [extracellular]
   Genes: ABCB4

7825. Transport of 1-Docosapentenoylglycerophosphocholine (Delta 4, 7, 10, 13, 16), Sn1-Lpc (22:5)-W6 (No2)
   2.1786e-06 prot_O43520 [extracellular] + pmet_PCHOLN2254_HSABCt [cytosol] → ADP [cytosol] + H+ [cytosol] + Pi [cytosol] + 1-Docosapentenoylglycerophosphocholine (Delta 4, 7, 10, 13, 16), Sn1-Lpc (22:5)-W6 [extracellular]
   Genes: ATP8B1

7826. Transport of 1-Docosapentenoylglycerophosphocholine (Delta 4, 7, 10, 13, 16), Sn1-Lpc (22:5)-W6 (No3)
   2.1786e-06 prot_P98198 [extracellular] + pmet_PCHOLN2254_HSABCt [cytosol] → ADP [cytosol] + H+ [cytosol] + Pi [cytosol] + 1-Docosapentenoylglycerophosphocholine (Delta 4, 7, 10, 13, 16), Sn1-Lpc (22:5)-W6 [extracellular]
   Genes: ATP8B2

7827. Transport of 1-Docosapentenoylglycerophosphocholine (Delta 4, 7, 10, 13, 16), Sn1-Lpc (22:5)-W6 (No4)
   9.4162e-05 prot_O95477 [extracellular] + pmet_PCHOLN2254_HSABCt [cytosol] → ADP [cytosol] + H+ [cytosol] + Pi [cytosol] + 1-Docosapentenoylglycerophosphocholine (Delta 4, 7, 10, 13, 16), Sn1-Lpc (22:5)-W6 [extracellular]
   Genes: ABCA1

7828. Transport of 1-Docosapentenoylglycerophosphocholine (Delta 4, 7, 10, 13, 16), Sn1-Lpc (22:5)-W6 (No5)
   2.1786e-06 prot_O60312 [extracellular] + pmet_PCHOLN2254_HSABCt [cytosol] → ADP [cytosol] + H+ [cytosol] + Pi [cytosol] + 1-Docosapentenoylglycerophosphocholine (Delta 4, 7, 10, 13, 16), Sn1-Lpc (22:5)-W6 [extracellular]
   Genes: ATP10A

7829. Transport of 1-Docosahexenoylglycerophosphocholine (Delta 4, 7, 10, 13, 16, 19), Sn1-Lpc (22:6), Vescicular, EC 3.6.3.44, 3.6.3.1
   1-Docosahexenoylglycerophosphocholine (Delta 4, 7, 10, 13, 16, 19), Sn1-Lpc (22:6) [extracellular] → 1-Docosahexenoylglycerophosphocholine (Delta 4, 7, 10, 13, 16, 19), Sn1-Lpc (22:6) [cytosol]

7830. Transport of 1-Docosahexenoylglycerophosphocholine (Delta 4, 7, 10, 13, 16, 19), Sn1-Lpc (22:6) (arm)
   ATP + H2O + 1-Docosahexenoylglycerophosphocholine (Delta 4, 7, 10, 13, 16, 19), Sn1-Lpc (22:6) → pmet_PCHLN225_HSABCt  (cytosol)
   Genes: ABCB4 or ATP8B1 or ATP8B2 or ABCA1 or ATP10A

7831. Transport of 1-Docosahexenoylglycerophosphocholine (Delta 4, 7, 10, 13, 16, 19), Sn1-Lpc (22:6) (No1)
   9.4162e-05 prot_P21439 [extracellular] + pmet_PCHLN225_HSABCt [cytosol] → ADP [cytosol] + H+ [cytosol] + Pi [cytosol] + 1-Docosahexenoylglycerophosphocholine (Delta 4, 7, 10, 13, 16, 19), Sn1-Lpc (22:6) [extracellular]
   Genes: ABCB4

7832. Transport of 1-Docosahexenoylglycerophosphocholine (Delta 4, 7, 10, 13, 16, 19), Sn1-Lpc (22:6) (No2)
   2.1786e-06 prot_O43520 [extracellular] + pmet_PCHLN225_HSABCt [cytosol] → ADP [cytosol] + H+ [cytosol] + Pi [cytosol] + 1-Docosahexenoylglycerophosphocholine (Delta 4, 7, 10, 13, 16, 19), Sn1-Lpc (22:6) [extracellular]
   Genes: ATP8B1

7833. Transport of 1-Docosahexenoylglycerophosphocholine (Delta 4, 7, 10, 13, 16, 19), Sn1-Lpc (22:6) (No3)
   2.1786e-06 prot_P98198 [extracellular] + pmet_PCHLN225_HSABCt [cytosol] → ADP [cytosol] + H+ [cytosol] + Pi [cytosol] + 1-Docosahexenoylglycerophosphocholine (Delta 4, 7, 10, 13, 16, 19), Sn1-Lpc (22:6) [extracellular]
   Genes: ATP8B2

7834. Transport of 1-Docosahexenoylglycerophosphocholine (Delta 4, 7, 10, 13, 16, 19), Sn1-Lpc (22:6) (No4)
   9.4162e-05 prot_O95477 [extracellular] + pmet_PCHLN225_HSABCt [cytosol] → ADP [cytosol] + H+ [cytosol] + Pi [cytosol] + 1-Docosahexenoylglycerophosphocholine (Delta 4, 7, 10, 13, 16, 19), Sn1-Lpc (22:6) [extracellular]
   Genes: ABCA1

7835. Transport of 1-Docosahexenoylglycerophosphocholine (Delta 4, 7, 10, 13, 16, 19), Sn1-Lpc (22:6) (No5)
   2.1786e-06 prot_O60312 [extracellular] + pmet_PCHLN225_HSABCt [cytosol] → ADP [cytosol] + H+ [cytosol] + Pi [cytosol] + 1-Docosahexenoylglycerophosphocholine (Delta 4, 7, 10, 13, 16, 19), Sn1-Lpc (22:6) [extracellular]
   Genes: ATP10A

7836. Transport of 1-Lignocericylglycerophosphocholine (24:0), Lysopc A C24, Vescicular, EC 3.6.3.44, 3.6.3.1
   1-Lignocericylglycerophosphocholine (24:0), Lysopc A C24 [extracellular] → 1-Lignocericylglycerophosphocholine (24:0), Lysopc A C24 [cytosol]

7837. Transport of 1-Lignocericylglycerophosphocholine (24:0), Lysopc A C24 (arm)
   ATP + H2O + 1-Lignocericylglycerophosphocholine (24:0), Lysopc A C24 → pmet_PCHOLN264_HSABCt  (cytosol)
   Genes: ABCB4 or ATP8B1 or ATP8B2 or ABCA1 or ATP10A

7838. Transport of 1-Lignocericylglycerophosphocholine (24:0), Lysopc A C24 (No1)
   9.4162e-05 prot_P21439 [extracellular] + pmet_PCHOLN264_HSABCt [cytosol] → ADP [cytosol] + H+ [cytosol] + Pi [cytosol] + 1-Lignocericylglycerophosphocholine (24:0), Lysopc A C24 [extracellular]
   Genes: ABCB4

7839. Transport of 1-Lignocericylglycerophosphocholine (24:0), Lysopc A C24 (No2)
   2.1786e-06 prot_O43520 [extracellular] + pmet_PCHOLN264_HSABCt [cytosol] → ADP [cytosol] + H+ [cytosol] + Pi [cytosol] + 1-Lignocericylglycerophosphocholine (24:0), Lysopc A C24 [extracellular]
   Genes: ATP8B1

7840. Transport of 1-Lignocericylglycerophosphocholine (24:0), Lysopc A C24 (No3)
   2.1786e-06 prot_P98198 [extracellular] + pmet_PCHOLN264_HSABCt [cytosol] → ADP [cytosol] + H+ [cytosol] + Pi [cytosol] + 1-Lignocericylglycerophosphocholine (24:0), Lysopc A C24 [extracellular]
   Genes: ATP8B2

7841. Transport of 1-Lignocericylglycerophosphocholine (24:0), Lysopc A C24 (No4)
   9.4162e-05 prot_O95477 [extracellular] + pmet_PCHOLN264_HSABCt [cytosol] → ADP [cytosol] + H+ [cytosol] + Pi [cytosol] + 1-Lignocericylglycerophosphocholine (24:0), Lysopc A C24 [extracellular]
   Genes: ABCA1

7842. Transport of 1-Lignocericylglycerophosphocholine (24:0), Lysopc A C24 (No5)
   2.1786e-06 prot_O60312 [extracellular] + pmet_PCHOLN264_HSABCt [cytosol] → ADP [cytosol] + H+ [cytosol] + Pi [cytosol] + 1-Lignocericylglycerophosphocholine (24:0), Lysopc A C24 [extracellular]
   Genes: ATP10A

7843. Transport of 1-Oleoylglycerophosphocholine (Delta 9), Vescicular, EC 3.6.3.44, 3.6.3.1
   1-Oleoylglycerophosphocholine (Delta 9) [extracellular] → 1-Oleoylglycerophosphocholine (Delta 9) [cytosol]

7844. Transport of 1-Oleoylglycerophosphocholine (Delta 9) (arm)
   ATP + H2O + 1-Oleoylglycerophosphocholine (Delta 9) → pmet_PCHOLOLE_HSABCt  (cytosol)
   Genes: ABCB4 or ATP8B1 or ATP8B2 or ABCA1 or ATP10A

7845. Transport of 1-Oleoylglycerophosphocholine (Delta 9) (No1)
   9.4162e-05 prot_P21439 [extracellular] + pmet_PCHOLOLE_HSABCt [cytosol] → ADP [cytosol] + H+ [cytosol] + Pi [cytosol] + 1-Oleoylglycerophosphocholine (Delta 9) [extracellular]
   Genes: ABCB4

7846. Transport of 1-Oleoylglycerophosphocholine (Delta 9) (No2)
   2.1786e-06 prot_O43520 [extracellular] + pmet_PCHOLOLE_HSABCt [cytosol] → ADP [cytosol] + H+ [cytosol] + Pi [cytosol] + 1-Oleoylglycerophosphocholine (Delta 9) [extracellular]
   Genes: ATP8B1

7847. Transport of 1-Oleoylglycerophosphocholine (Delta 9) (No3)
   2.1786e-06 prot_P98198 [extracellular] + pmet_PCHOLOLE_HSABCt [cytosol] → ADP [cytosol] + H+ [cytosol] + Pi [cytosol] + 1-Oleoylglycerophosphocholine (Delta 9) [extracellular]
   Genes: ATP8B2

7848. Transport of 1-Oleoylglycerophosphocholine (Delta 9) (No4)
   9.4162e-05 prot_O95477 [extracellular] + pmet_PCHOLOLE_HSABCt [cytosol] → ADP [cytosol] + H+ [cytosol] + Pi [cytosol] + 1-Oleoylglycerophosphocholine (Delta 9) [extracellular]
   Genes: ABCA1

7849. Transport of 1-Oleoylglycerophosphocholine (Delta 9) (No5)
   2.1786e-06 prot_O60312 [extracellular] + pmet_PCHOLOLE_HSABCt [cytosol] → ADP [cytosol] + H+ [cytosol] + Pi [cytosol] + 1-Oleoylglycerophosphocholine (Delta 9) [extracellular]
   Genes: ATP10A

7850. Transport of 1-Palmitoylglycerophosphocholine, Vescicular, EC 3.6.3.44, 3.6.3.1
   1-Palmitoylglycerophosphocholine [extracellular] → 1-Palmitoylglycerophosphocholine [cytosol]

7851. Transport of 1-Palmitoylglycerophosphocholine (arm)
   ATP + H2O + 1-Palmitoylglycerophosphocholine → pmet_PEPALM_HSASBCt  (cytosol)
   Genes: ABCB4 or ATP8B1 or ATP8B2 or ABCA1 or ATP10A

7852. Transport of 1-Palmitoylglycerophosphocholine (No1)
   9.4162e-05 prot_P21439 [extracellular] + pmet_PEPALM_HSASBCt [cytosol] → ADP [cytosol] + H+ [cytosol] + Pi [cytosol] + 1-Palmitoylglycerophosphocholine [extracellular]
   Genes: ABCB4

7853. Transport of 1-Palmitoylglycerophosphocholine (No2)
   2.1786e-06 prot_O43520 [extracellular] + pmet_PEPALM_HSASBCt [cytosol] → ADP [cytosol] + H+ [cytosol] + Pi [cytosol] + 1-Palmitoylglycerophosphocholine [extracellular]
   Genes: ATP8B1

7854. Transport of 1-Palmitoylglycerophosphocholine (No3)
   2.1786e-06 prot_P98198 [extracellular] + pmet_PEPALM_HSASBCt [cytosol] → ADP [cytosol] + H+ [cytosol] + Pi [cytosol] + 1-Palmitoylglycerophosphocholine [extracellular]
   Genes: ATP8B2

7855. Transport of 1-Palmitoylglycerophosphocholine (No4)
   9.4162e-05 prot_O95477 [extracellular] + pmet_PEPALM_HSASBCt [cytosol] → ADP [cytosol] + H+ [cytosol] + Pi [cytosol] + 1-Palmitoylglycerophosphocholine [extracellular]
   Genes: ABCA1

7856. Transport of 1-Palmitoylglycerophosphocholine (No5)
   2.1786e-06 prot_O60312 [extracellular] + pmet_PEPALM_HSASBCt [cytosol] → ADP [cytosol] + H+ [cytosol] + Pi [cytosol] + 1-Palmitoylglycerophosphocholine [extracellular]
   Genes: ATP10A

7857. Transport of 1-Palmitoleoylglycerophosphocholine (Delta 9), Vescicular, EC 3.6.3.44, 3.6.3.1
   1-Palmitoleoylglycerophosphocholine (Delta 9) [extracellular] → 1-Palmitoleoylglycerophosphocholine (Delta 9) [cytosol]

7858. Transport of 1-Palmitoleoylglycerophosphocholine (Delta 9) (arm)
   ATP + H2O + 1-Palmitoleoylglycerophosphocholine (Delta 9) → pmet_PCHOLPALME-HSABCt  (cytosol)
   Genes: ABCB4 or ATP8B1 or ATP8B2 or ABCA1 or ATP10A

7859. Transport of 1-Palmitoleoylglycerophosphocholine (Delta 9) (No1)
   9.4162e-05 prot_P21439 [extracellular] + pmet_PCHOLPALME-HSABCt [cytosol] → ADP [cytosol] + H+ [cytosol] + Pi [cytosol] + 1-Palmitoleoylglycerophosphocholine (Delta 9) [extracellular]
   Genes: ABCB4

7860. Transport of 1-Palmitoleoylglycerophosphocholine (Delta 9) (No2)
   2.1786e-06 prot_O43520 [extracellular] + pmet_PCHOLPALME-HSABCt [cytosol] → ADP [cytosol] + H+ [cytosol] + Pi [cytosol] + 1-Palmitoleoylglycerophosphocholine (Delta 9) [extracellular]
   Genes: ATP8B1

7861. Transport of 1-Palmitoleoylglycerophosphocholine (Delta 9) (No3)
   2.1786e-06 prot_P98198 [extracellular] + pmet_PCHOLPALME-HSABCt [cytosol] → ADP [cytosol] + H+ [cytosol] + Pi [cytosol] + 1-Palmitoleoylglycerophosphocholine (Delta 9) [extracellular]
   Genes: ATP8B2

7862. Transport of 1-Palmitoleoylglycerophosphocholine (Delta 9) (No4)
   9.4162e-05 prot_O95477 [extracellular] + pmet_PCHOLPALME-HSABCt [cytosol] → ADP [cytosol] + H+ [cytosol] + Pi [cytosol] + 1-Palmitoleoylglycerophosphocholine (Delta 9) [extracellular]
   Genes: ABCA1

7863. Transport of 1-Palmitoleoylglycerophosphocholine (Delta 9) (No5)
   2.1786e-06 prot_O60312 [extracellular] + pmet_PCHOLPALME-HSABCt [cytosol] → ADP [cytosol] + H+ [cytosol] + Pi [cytosol] + 1-Palmitoleoylglycerophosphocholine (Delta 9) [extracellular]
   Genes: ATP10A

7864. Transport of 1-Stearoylglycerophosphocholine, Vescicular, EC 3.6.3.44, 3.6.3.1
   1-Stearoylglycerophosphocholine [extracellular] → 1-Stearoylglycerophosphocholine [cytosol]

7865. Transport of 1-Stearoylglycerophosphocholine (arm)
   ATP + H2O + 1-Stearoylglycerophosphocholine → pmet_PCHOLSTE_HSABCt  (cytosol)
   Genes: ABCB4 or ATP8B1 or ATP8B2 or ABCA1 or ATP10A

7866. Transport of 1-Stearoylglycerophosphocholine (No1)
   9.4162e-05 prot_P21439 [extracellular] + pmet_PCHOLSTE_HSABCt [cytosol] → ADP [cytosol] + H+ [cytosol] + Pi [cytosol] + 1-Stearoylglycerophosphocholine [extracellular]
   Genes: ABCB4

7867. Transport of 1-Stearoylglycerophosphocholine (No2)
   2.1786e-06 prot_O43520 [extracellular] + pmet_PCHOLSTE_HSABCt [cytosol] → ADP [cytosol] + H+ [cytosol] + Pi [cytosol] + 1-Stearoylglycerophosphocholine [extracellular]
   Genes: ATP8B1

7868. Transport of 1-Stearoylglycerophosphocholine (No3)
   2.1786e-06 prot_P98198 [extracellular] + pmet_PCHOLSTE_HSABCt [cytosol] → ADP [cytosol] + H+ [cytosol] + Pi [cytosol] + 1-Stearoylglycerophosphocholine [extracellular]
   Genes: ATP8B2

7869. Transport of 1-Stearoylglycerophosphocholine (No4)
   9.4162e-05 prot_O95477 [extracellular] + pmet_PCHOLSTE_HSABCt [cytosol] → ADP [cytosol] + H+ [cytosol] + Pi [cytosol] + 1-Stearoylglycerophosphocholine [extracellular]
   Genes: ABCA1

7870. Transport of 1-Stearoylglycerophosphocholine (No5)
   2.1786e-06 prot_O60312 [extracellular] + pmet_PCHOLSTE_HSABCt [cytosol] → ADP [cytosol] + H+ [cytosol] + Pi [cytosol] + 1-Stearoylglycerophosphocholine [extracellular]
   Genes: ATP10A

7871. Transport of 1-Didecanoylglycerophosphoethanolamine (C12:0 Pe), Vescicular, EC 3.6.3.44, 3.6.3.1
   1-Didecanoylglycerophosphoethanolamine (C12:0 Pe) [extracellular] → 1-Didecanoylglycerophosphoethanolamine (C12:0 Pe) [cytosol]

7872. Transport of 1-Didecanoylglycerophosphoethanolamine (C12:0 Pe) (arm)
   ATP + H2O + 1-Didecanoylglycerophosphoethanolamine (C12:0 Pe) → pmet_PE12_HSABCt  (cytosol)
   Genes: ATP11A or ATP11C

7873. Transport of 1-Didecanoylglycerophosphoethanolamine (C12:0 Pe) (No1)
   pmet_PE12_HSABCt [cytosol] + 2.1786e-06 prot_P98196 [extracellular] → ADP [cytosol] + H+ [cytosol] + Pi [cytosol] + 1-Didecanoylglycerophosphoethanolamine (C12:0 Pe) [extracellular]
   Genes: ATP11A

7874. Transport of 1-Didecanoylglycerophosphoethanolamine (C12:0 Pe) (No2)
   pmet_PE12_HSABCt [cytosol] + 2.1786e-06 prot_Q8NB49 [extracellular] → ADP [cytosol] + H+ [cytosol] + Pi [cytosol] + 1-Didecanoylglycerophosphoethanolamine (C12:0 Pe) [extracellular]
   Genes: ATP11C

7875. Transport of 1-Tridecanoylglycerophosphoethanolamine (C13:0 Pe), Vescicular, EC 3.6.3.44, 3.6.3.1
   1-Tridecanoylglycerophosphoethanolamine (C13:0 Pe) [extracellular] → 1-Tridecanoylglycerophosphoethanolamine (C13:0 Pe) [cytosol]

7876. Transport of 1-Tridecanoylglycerophosphoethanolamine (C13:0 Pe) (arm)
   ATP + H2O + 1-Tridecanoylglycerophosphoethanolamine (C13:0 Pe) → pmet_Pe13_HSABCt  (cytosol)
   Genes: ATP11A or ATP11C

7877. Transport of 1-Tridecanoylglycerophosphoethanolamine (C13:0 Pe) (No1)
   2.1786e-06 prot_P98196 [extracellular] + pmet_Pe13_HSABCt [cytosol] → ADP [cytosol] + H+ [cytosol] + Pi [cytosol] + 1-Tridecanoylglycerophosphoethanolamine (C13:0 Pe) [extracellular]
   Genes: ATP11A

7878. Transport of 1-Tridecanoylglycerophosphoethanolamine (C13:0 Pe) (No2)
   2.1786e-06 prot_Q8NB49 [extracellular] + pmet_Pe13_HSABCt [cytosol] → ADP [cytosol] + H+ [cytosol] + Pi [cytosol] + 1-Tridecanoylglycerophosphoethanolamine (C13:0 Pe) [extracellular]
   Genes: ATP11C

7879. Transport of 1-Myristoylglycerophosphoethanolamine (C14:0 Pe), Vescicular, EC 3.6.3.44, 3.6.3.1
   1-Myristoylglycerophosphoethanolamine (C14:0 Pe) [extracellular] → 1-Myristoylglycerophosphoethanolamine (C14:0 Pe) [cytosol]

7880. Transport of 1-Myristoylglycerophosphoethanolamine (C14:0 Pe) (arm)
   ATP + H2O + 1-Myristoylglycerophosphoethanolamine (C14:0 Pe) → pmet_PE14_HSABCt  (cytosol)
   Genes: ATP11A or ATP11C

7881. Transport of 1-Myristoylglycerophosphoethanolamine (C14:0 Pe) (No1)
   2.1786e-06 prot_P98196 [extracellular] + pmet_PE14_HSABCt [cytosol] → ADP [cytosol] + H+ [cytosol] + Pi [cytosol] + 1-Myristoylglycerophosphoethanolamine (C14:0 Pe) [extracellular]
   Genes: ATP11A

7882. Transport of 1-Myristoylglycerophosphoethanolamine (C14:0 Pe) (No2)
   2.1786e-06 prot_Q8NB49 [extracellular] + pmet_PE14_HSABCt [cytosol] → ADP [cytosol] + H+ [cytosol] + Pi [cytosol] + 1-Myristoylglycerophosphoethanolamine (C14:0 Pe) [extracellular]
   Genes: ATP11C

7883. Transport of 1-Pentadecanoylglycerophosphoethanolamine (C15:0 Pe), Vescicular, EC 3.6.3.44, 3.6.3.1
   1-Pentadecanoylglycerophosphoethanolamine (C15:0 Pe) [extracellular] → 1-Pentadecanoylglycerophosphoethanolamine (C15:0 Pe) [cytosol]

7884. Transport of 1-Pentadecanoylglycerophosphoethanolamine (C15:0 Pe) (arm)
   ATP + H2O + 1-Pentadecanoylglycerophosphoethanolamine (C15:0 Pe) → pmet_PE15_HSABCt  (cytosol)
   Genes: ATP11A or ATP11C

7885. Transport of 1-Pentadecanoylglycerophosphoethanolamine (C15:0 Pe) (No1)
   2.1786e-06 prot_P98196 [extracellular] + pmet_PE15_HSABCt [cytosol] → ADP [cytosol] + H+ [cytosol] + Pi [cytosol] + 1-Pentadecanoylglycerophosphoethanolamine (C15:0 Pe) [extracellular]
   Genes: ATP11A

7886. Transport of 1-Pentadecanoylglycerophosphoethanolamine (C15:0 Pe) (No2)
   2.1786e-06 prot_Q8NB49 [extracellular] + pmet_PE15_HSABCt [cytosol] → ADP [cytosol] + H+ [cytosol] + Pi [cytosol] + 1-Pentadecanoylglycerophosphoethanolamine (C15:0 Pe) [extracellular]
   Genes: ATP11C

7887. Transport of 1-Hexadecenoylglycerophosphoethanolamine (C16:1 Pe, Delta 9), Vescicular, EC 3.6.3.44, 3.6.3.1
   1-Hexadecenoylglycerophosphoethanolamine (C16:1 Pe, Delta 9) [extracellular] → 1-Hexadecenoylglycerophosphoethanolamine (C16:1 Pe, Delta 9) [cytosol]

7888. Transport of 1-Hexadecenoylglycerophosphoethanolamine (C16:1 Pe, Delta 9) (arm)
   ATP + H2O + 1-Hexadecenoylglycerophosphoethanolamine (C16:1 Pe, Delta 9) → pmet_PE161_HSABCt  (cytosol)
   Genes: ATP11A or ATP11C

7889. Transport of 1-Hexadecenoylglycerophosphoethanolamine (C16:1 Pe, Delta 9) (No1)
   2.1786e-06 prot_P98196 [extracellular] + pmet_PE161_HSABCt [cytosol] → ADP [cytosol] + H+ [cytosol] + Pi [cytosol] + 1-Hexadecenoylglycerophosphoethanolamine (C16:1 Pe, Delta 9) [extracellular]
   Genes: ATP11A

7890. Transport of 1-Hexadecenoylglycerophosphoethanolamine (C16:1 Pe, Delta 9) (No2)
   2.1786e-06 prot_Q8NB49 [extracellular] + pmet_PE161_HSABCt [cytosol] → ADP [cytosol] + H+ [cytosol] + Pi [cytosol] + 1-Hexadecenoylglycerophosphoethanolamine (C16:1 Pe, Delta 9) [extracellular]
   Genes: ATP11C

7891. Transport of 1-Heptadecanoylglycerophosphoethanolamine (C17:0 Pe), Vescicular, EC 3.6.3.44, 3.6.3.1
   1-Heptadecanoylglycerophosphoethanolamine (C17:0 Pe) [extracellular] → 1-Heptadecanoylglycerophosphoethanolamine (C17:0 Pe) [cytosol]

7892. Transport of 1-Heptadecanoylglycerophosphoethanolamine (C17:0 Pe) (arm)
   ATP + H2O + 1-Heptadecanoylglycerophosphoethanolamine (C17:0 Pe) → pmet_PE17_HSABCt  (cytosol)
   Genes: ATP11A or ATP11C

7893. Transport of 1-Heptadecanoylglycerophosphoethanolamine (C17:0 Pe) (No1)
   2.1786e-06 prot_P98196 [extracellular] + pmet_PE17_HSABCt [cytosol] → ADP [cytosol] + H+ [cytosol] + Pi [cytosol] + 1-Heptadecanoylglycerophosphoethanolamine (C17:0 Pe) [extracellular]
   Genes: ATP11A

7894. Transport of 1-Heptadecanoylglycerophosphoethanolamine (C17:0 Pe) (No2)
   2.1786e-06 prot_Q8NB49 [extracellular] + pmet_PE17_HSABCt [cytosol] → ADP [cytosol] + H+ [cytosol] + Pi [cytosol] + 1-Heptadecanoylglycerophosphoethanolamine (C17:0 Pe) [extracellular]
   Genes: ATP11C

7895. 1-Eicosatrienoylglycerophosphoethanolamine (Delta 11, 14, 17), Lpe (20:3), Vescicular, EC 3.6.3.44, 3.6.3.1
   1-Eicosatrienoylglycerophosphoethanolamine (Delta 11, 14, 17), Lpe (20:3) [extracellular] → 1-Eicosatrienoylglycerophosphoethanolamine (Delta 11, 14, 17), Lpe (20:3) [cytosol]

7896. 1-Eicosatrienoylglycerophosphoethanolamine (Delta 11, 14, 17), Lpe (20:3) (arm)
   ATP + H2O + 1-Eicosatrienoylglycerophosphoethanolamine (Delta 11, 14, 17), Lpe (20:3) → pmet_PE203_HSABCt  (cytosol)
   Genes: ATP11A or ATP11C

7897. 1-Eicosatrienoylglycerophosphoethanolamine (Delta 11, 14, 17), Lpe (20:3) (No1)
   2.1786e-06 prot_P98196 [extracellular] + pmet_PE203_HSABCt [cytosol] → ADP [cytosol] + H+ [cytosol] + Pi [cytosol] + 1-Eicosatrienoylglycerophosphoethanolamine (Delta 11, 14, 17), Lpe (20:3) [extracellular]
   Genes: ATP11A

7898. 1-Eicosatrienoylglycerophosphoethanolamine (Delta 11, 14, 17), Lpe (20:3) (No2)
   2.1786e-06 prot_Q8NB49 [extracellular] + pmet_PE203_HSABCt [cytosol] → ADP [cytosol] + H+ [cytosol] + Pi [cytosol] + 1-Eicosatrienoylglycerophosphoethanolamine (Delta 11, 14, 17), Lpe (20:3) [extracellular]
   Genes: ATP11C

7899. Transport of 1-Docosahexenoylglyceroethanolamine (Delta 4, 7, 10, 13, 16, 19), Lpe (22:6), Vescicular, EC 3.6.3.44, 3.6.3.1
   1-Docosahexenoylglyceroethanolamine (Delta 4, 7, 10, 13, 16, 19), Lpe (22:6) [extracellular] → 1-Docosahexenoylglyceroethanolamine (Delta 4, 7, 10, 13, 16, 19), Lpe (22:6) [cytosol]

7900. Transport of 1-Docosahexenoylglyceroethanolamine (Delta 4, 7, 10, 13, 16, 19), Lpe (22:6) (arm)
   ATP + H2O + 1-Docosahexenoylglyceroethanolamine (Delta 4, 7, 10, 13, 16, 19), Lpe (22:6) → pmet_PE226_HSABCt  (cytosol)
   Genes: ATP11A or ATP11C

7901. Transport of 1-Docosahexenoylglyceroethanolamine (Delta 4, 7, 10, 13, 16, 19), Lpe (22:6) (No1)
   2.1786e-06 prot_P98196 [extracellular] + pmet_PE226_HSABCt [cytosol] → ADP [cytosol] + H+ [cytosol] + Pi [cytosol] + 1-Docosahexenoylglyceroethanolamine (Delta 4, 7, 10, 13, 16, 19), Lpe (22:6) [extracellular]
   Genes: ATP11A

7902. Transport of 1-Docosahexenoylglyceroethanolamine (Delta 4, 7, 10, 13, 16, 19), Lpe (22:6) (No2)
   2.1786e-06 prot_Q8NB49 [extracellular] + pmet_PE226_HSABCt [cytosol] → ADP [cytosol] + H+ [cytosol] + Pi [cytosol] + 1-Docosahexenoylglyceroethanolamine (Delta 4, 7, 10, 13, 16, 19), Lpe (22:6) [extracellular]
   Genes: ATP11C

7903. Transport of 2-Linoleoylglycerophosphoethanolamine, Vescicular, EC 3.6.3.44, 3.6.3.1
   2-Linoleoylglycerophosphoethanolamine [extracellular] → 2-Linoleoylglycerophosphoethanolamine [cytosol]

7904. Transport of 2-Linoleoylglycerophosphoethanolamine (arm)
   ATP + H2O + 2-Linoleoylglycerophosphoethanolamine → pmet_PE2LINL_HSABCt  (cytosol)
   Genes: ATP11A or ATP11C

7905. Transport of 2-Linoleoylglycerophosphoethanolamine (No1)
   2.1786e-06 prot_P98196 [extracellular] + pmet_PE2LINL_HSABCt [cytosol] → ADP [cytosol] + H+ [cytosol] + Pi [cytosol] + 2-Linoleoylglycerophosphoethanolamine [extracellular]
   Genes: ATP11A

7906. Transport of 2-Linoleoylglycerophosphoethanolamine (No2)
   2.1786e-06 prot_Q8NB49 [extracellular] + pmet_PE2LINL_HSABCt [cytosol] → ADP [cytosol] + H+ [cytosol] + Pi [cytosol] + 2-Linoleoylglycerophosphoethanolamine [extracellular]
   Genes: ATP11C

7907. Transport of 1-Arachidonoyl-Sn-Glycero-3-Phosphoethanolamine, Vescicular, EC 3.6.3.44, 3.6.3.1
   1-Arachidonoyl-Sn-Glycero-3-Phosphoethanolamine [extracellular] → 1-Arachidonoyl-Sn-Glycero-3-Phosphoethanolamine [cytosol]

7908. Transport of 1-Arachidonoyl-Sn-Glycero-3-Phosphoethanolamine (arm)
   ATP + H2O + 1-Arachidonoyl-Sn-Glycero-3-Phosphoethanolamine → pmet_PEAR_HSABCt  (cytosol)
   Genes: ATP11A or ATP11C

7909. Transport of 1-Arachidonoyl-Sn-Glycero-3-Phosphoethanolamine (No1)
   2.1786e-06 prot_P98196 [extracellular] + pmet_PEAR_HSABCt [cytosol] → ADP [cytosol] + H+ [cytosol] + Pi [cytosol] + 1-Arachidonoyl-Sn-Glycero-3-Phosphoethanolamine [extracellular]
   Genes: ATP11A

7910. Transport of 1-Arachidonoyl-Sn-Glycero-3-Phosphoethanolamine (No2)
   2.1786e-06 prot_Q8NB49 [extracellular] + pmet_PEAR_HSABCt [cytosol] → ADP [cytosol] + H+ [cytosol] + Pi [cytosol] + 1-Arachidonoyl-Sn-Glycero-3-Phosphoethanolamine [extracellular]
   Genes: ATP11C

7911. Transport of 1-Dihomo-Linolenoylglycerophosphoethanolamine (20:3, Delta 8, 11, 14), Vescicular, EC 3.6.3.44, 3.6.3.1
   1-Dihomo-Linolenoylglycerophosphoethanolamine (20:3, Delta 8, 11, 14) [extracellular] → 1-Dihomo-Linolenoylglycerophosphoethanolamine (20:3, Delta 8, 11, 14) [cytosol]

7912. Transport of 1-Dihomo-Linolenoylglycerophosphoethanolamine (20:3, Delta 8, 11, 14) (arm)
   ATP + H2O + 1-Dihomo-Linolenoylglycerophosphoethanolamine (20:3, Delta 8, 11, 14) → pmet_PEDH203_HSABCt  (cytosol)
   Genes: ATP11A or ATP11C

7913. Transport of 1-Dihomo-Linolenoylglycerophosphoethanolamine (20:3, Delta 8, 11, 14) (No1)
   2.1786e-06 prot_P98196 [extracellular] + pmet_PEDH203_HSABCt [cytosol] → ADP [cytosol] + H+ [cytosol] + Pi [cytosol] + 1-Dihomo-Linolenoylglycerophosphoethanolamine (20:3, Delta 8, 11, 14) [extracellular]
   Genes: ATP11A

7914. Transport of 1-Dihomo-Linolenoylglycerophosphoethanolamine (20:3, Delta 8, 11, 14) (No2)
   2.1786e-06 prot_Q8NB49 [extracellular] + pmet_PEDH203_HSABCt [cytosol] → ADP [cytosol] + H+ [cytosol] + Pi [cytosol] + 1-Dihomo-Linolenoylglycerophosphoethanolamine (20:3, Delta 8, 11, 14) [extracellular]
   Genes: ATP11C

7915. Transport of 1-Linoleoylglycerophosphoethanolamine (Delta 9, 12), Vescicular, EC 3.6.3.44, 3.6.3.1
   1-Linoleoylglycerophosphoethanolamine (Delta 9,12) [extracellular] → 1-Linoleoylglycerophosphoethanolamine (Delta 9,12) [cytosol]

7916. Transport of 1-Linoleoylglycerophosphoethanolamine (Delta 9, 12) (arm)
   ATP + H2O + 1-Linoleoylglycerophosphoethanolamine (Delta 9,12) → pmet_PELINL_HSABCt  (cytosol)
   Genes: ATP11A or ATP11C

7917. Transport of 1-Linoleoylglycerophosphoethanolamine (Delta 9, 12) (No1)
   2.1786e-06 prot_P98196 [extracellular] + pmet_PELINL_HSABCt [cytosol] → ADP [cytosol] + H+ [cytosol] + Pi [cytosol] + 1-Linoleoylglycerophosphoethanolamine (Delta 9,12) [extracellular]
   Genes: ATP11A

7918. Transport of 1-Linoleoylglycerophosphoethanolamine (Delta 9, 12) (No2)
   2.1786e-06 prot_Q8NB49 [extracellular] + pmet_PELINL_HSABCt [cytosol] → ADP [cytosol] + H+ [cytosol] + Pi [cytosol] + 1-Linoleoylglycerophosphoethanolamine (Delta 9,12) [extracellular]
   Genes: ATP11C

7919. Transport of 1-Oleoylglycerophosphoethanolamine (Delta 9), Vescicular, EC 3.6.3.1
   1-Oleoylglycerophosphoethanolamine (Delta 9) [extracellular] → 1-Oleoylglycerophosphoethanolamine (Delta 9) [cytosol]

7920. Transport of 1-Oleoylglycerophosphoethanolamine (Delta 9) (arm)
   ATP + H2O + 1-Oleoylglycerophosphoethanolamine (Delta 9) → pmet_PEOLE_HSABCt  (cytosol)
   Genes: ATP11A or ATP11C

7921. Transport of 1-Oleoylglycerophosphoethanolamine (Delta 9) (No1)
   2.1786e-06 prot_P98196 [extracellular] + pmet_PEOLE_HSABCt [cytosol] → ADP [cytosol] + H+ [cytosol] + Pi [cytosol] + 1-Oleoylglycerophosphoethanolamine (Delta 9) [extracellular]
   Genes: ATP11A

7922. Transport of 1-Oleoylglycerophosphoethanolamine (Delta 9) (No2)
   2.1786e-06 prot_Q8NB49 [extracellular] + pmet_PEOLE_HSABCt [cytosol] → ADP [cytosol] + H+ [cytosol] + Pi [cytosol] + 1-Oleoylglycerophosphoethanolamine (Delta 9) [extracellular]
   Genes: ATP11C

7923. Transport of 1-Palmitoylglycerophosphoethanolamine, Vescicular, EC 3.6.3.1
   1-Palmitoylglycerophosphoethanolamine [extracellular] → 1-Palmitoylglycerophosphoethanolamine [cytosol]

7924. Transport of 1-Palmitoylglycerophosphoethanolamine (arm)
   ATP + H2O + 1-Palmitoylglycerophosphoethanolamine → pmet_PELPALM_HSABCt  (cytosol)
   Genes: ATP11A or ATP11C

7925. Transport of 1-Palmitoylglycerophosphoethanolamine (No1)
   2.1786e-06 prot_P98196 [extracellular] + pmet_PELPALM_HSABCt [cytosol] → ADP [cytosol] + H+ [cytosol] + Pi [cytosol] + 1-Palmitoylglycerophosphoethanolamine [extracellular]
   Genes: ATP11A

7926. Transport of 1-Palmitoylglycerophosphoethanolamine (No2)
   2.1786e-06 prot_Q8NB49 [extracellular] + pmet_PELPALM_HSABCt [cytosol] → ADP [cytosol] + H+ [cytosol] + Pi [cytosol] + 1-Palmitoylglycerophosphoethanolamine [extracellular]
   Genes: ATP11C

7927. Transport of 1-Stearoylglycerophosphoethanolamine, Vescicular, EC 3.6.3.1
   1-Stearoylglycerophosphoethanolamine [extracellular] → 1-Stearoylglycerophosphoethanolamine [cytosol]

7928. Transport of 1-Stearoylglycerophosphoethanolamine (arm)
   ATP + H2O + 1-Stearoylglycerophosphoethanolamine → pmet_PESTE_HSABCt  (cytosol)
   Genes: ATP11A or ATP11C

7929. Transport of 1-Stearoylglycerophosphoethanolamine (No1)
   2.1786e-06 prot_P98196 [extracellular] + pmet_PESTE_HSABCt [cytosol] → ADP [cytosol] + H+ [cytosol] + Pi [cytosol] + 1-Stearoylglycerophosphoethanolamine [extracellular]
   Genes: ATP11A

7930. Transport of 1-Stearoylglycerophosphoethanolamine (No2)
   2.1786e-06 prot_Q8NB49 [extracellular] + pmet_PESTE_HSABCt [cytosol] → ADP [cytosol] + H+ [cytosol] + Pi [cytosol] + 1-Stearoylglycerophosphoethanolamine [extracellular]
   Genes: ATP11C

7931. Transport of 2-Hydroxy-Isocaproate, Extracellular, Uptake, EC 3.6.3.44
   2-Hydroxy-Isocaproate [extracellular] → 2-Hydroxy-Isocaproate [cytosol]

7932. Transport of 2-Hydroxy-Isocaproate, Extracellular, Secretion
   2-Hydroxy-Isocaproate [cytosol] → 2-Hydroxy-Isocaproate [extracellular]

7933. Facilitated Diffusion via Aquaporin into Extracellular Space, EC 3.6.3.44
   methylamine [cytosol] → methylamine [extracellular]
   Genes: AQP8

7934. Transport via Proton Antiport (Ammonium Transporter Rh Type C Or Type B) into Extracellular Space
   H+ [cytosol] + methylamine [extracellular] → H+ [extracellular] + methylamine [cytosol]
   Genes: RHBG or RHCG

7935. Transport via Proton Antiport (Ammonium Transporter Rh Type C Or Type B) into Extracellular Space (reversible)
   H+ [extracellular] + methylamine [cytosol] → H+ [cytosol] + methylamine [extracellular]
   Genes: RHBG or RHCG

7936. Facilitated Diffusion via Aquaporin into Extracellular Space (reversible), EC 3.6.3.44
   methylamine [extracellular] → methylamine [cytosol]
   Genes: AQP8

7937. Transport by Glut-5 Transporter into Extracellular Space
   D-glucarate [extracellular] → D-glucarate [cytosol]
   Genes: SLC2A5

7938. Transport by Glut-5 Transporter into Extracellular Space (reversible)
   D-glucarate [cytosol] → D-glucarate [extracellular]
   Genes: SLC2A5

7939. 2-Hydroxyphenylacetate Proton Symport, Cytosol, EC 3.6.3.44
   2-hydroxyphenylacetate [cytosol] + H+ [cytosol] → H+ [extracellular] + 2-hydroxyphenylacetate [extracellular]
   Genes: SLC16A1 or ENSG00000281917

7940. 2-Hydroxyphenylacetate Proton Symport, Cytosol (reversible), EC 3.6.3.44
   H+ [extracellular] + 2-hydroxyphenylacetate [extracellular] → 2-hydroxyphenylacetate [cytosol] + H+ [cytosol]
   Genes: SLC16A1 or ENSG00000281917

7941. N (8)-Acetylspermidinium Transport, Cytosol
   N8-acetylspermidine [cytosol] → N8-acetylspermidine [extracellular]
   Genes: SLC22A1

7942. N (8)-Acetylspermidinium Transport, Cytosol (reversible)
   N8-acetylspermidine [extracellular] → N8-acetylspermidine [cytosol]
   Genes: SLC22A1

7943. Facilitated Diffusion Through Uniport Oct2 into Extracellular Space
   N-methylsalsolinol [cytosol] → N-methylsalsolinol [extracellular]
   Genes: SLC22A2

7944. Facilitated Diffusion Through Uniport Oct2 into Extracellular Space (reversible)
   N-methylsalsolinol [extracellular] → N-methylsalsolinol [cytosol]
   Genes: SLC22A2

7945. Transport by Pmat Transporter into Extracellular Space, EC 3.6.3.44
   H+ [cytosol] + N-methylsalsolinol [cytosol] → H+ [extracellular] + N-methylsalsolinol [extracellular]
   Genes: SLC29A4

7946. Transport by Pmat Transporter into Extracellular Space (reversible), EC 3.6.3.44
   H+ [extracellular] + N-methylsalsolinol [extracellular] → H+ [cytosol] + N-methylsalsolinol [cytosol]
   Genes: SLC29A4

7947. Facilitated Diffusion Through Uniport Oct2 into Extracellular Space, EC 3.6.3.44
   salsolinol [cytosol] → salsolinol [extracellular]
   Genes: SLC22A2

7948. Facilitated Diffusion Through Uniport Oct2 into Extracellular Space (reversible), EC 3.6.3.44
   salsolinol [extracellular] → salsolinol [cytosol]
   Genes: SLC22A2

7949. Tyraminium Proton Symport, Cytosol, EC 3.6.3.44
   H+ [cytosol] + tyramine [cytosol] → H+ [extracellular] + tyramine [extracellular]
   Genes: SLC29A4

7950. Tyraminium Proton Symport, Cytosol (reversible), EC 3.6.3.44
   H+ [extracellular] + tyramine [extracellular] → H+ [cytosol] + tyramine [cytosol]
   Genes: SLC29A4

7951. Tyraminium Transport, Cytosol, EC 3.6.3.44
   tyramine [cytosol] → tyramine [extracellular]
   Genes: SLC22A2 or SLC22A3 or SLC22A1

7952. Tyraminium Transport, Cytosol (reversible), EC 3.6.3.44
   tyramine [extracellular] → tyramine [cytosol]
   Genes: SLC22A2 or SLC22A3 or SLC22A1

7953. Tryptaminium Transport, Cytosol
   H+ [cytosol] + tryptamine [cytosol] → H+ [extracellular] + tryptamine [extracellular]
   Genes: SLC29A4

7954. Tryptaminium Transport, Cytosol (reversible)
   H+ [extracellular] + tryptamine [extracellular] → H+ [cytosol] + tryptamine [cytosol]
   Genes: SLC29A4

7955. Transport by Ent1/Ent2 into Extracellular Space
   quinonoid dihydrobiopterin [extracellular] → quinonoid dihydrobiopterin [cytosol]
   Genes: SLC29A1 or SLC29A2

7956. Transport by Ent1/Ent2 into Extracellular Space (reversible)
   quinonoid dihydrobiopterin [cytosol] → quinonoid dihydrobiopterin [extracellular]
   Genes: SLC29A1 or SLC29A2

7957. Facilitated Diffusion Through Uniport Octs Transporters into Extracellular Space
   1,3-diaminopropane [cytosol] → 1,3-diaminopropane [extracellular]
   Genes: SLC22A2 or SLC22A3 or SLC22A1

7958. Facilitated Diffusion Through Uniport Octs Transporters into Extracellular Space (reversible)
   1,3-diaminopropane [extracellular] → 1,3-diaminopropane [cytosol]
   Genes: SLC22A2 or SLC22A3 or SLC22A1

7959. Uptake via Octn2 Transporter into Extracellular Space
   Na+ [extracellular] + hexadecenoylcarnitine(9) [extracellular] → hexadecenoylcarnitine(9) [cytosol] + Na+ [cytosol]
   Genes: SLC1A5 or SLC22A5

7960. Passive Diffusion into Extracellular Space
   hexadecenoylcarnitine(9) [cytosol] → hexadecenoylcarnitine(9) [extracellular]

7961. Passive Diffusion into Extracellular Space (reversible)
   hexadecenoylcarnitine(9) [extracellular] → hexadecenoylcarnitine(9) [cytosol]

7962. (3, 4-Dihydroxyphenyl)Acetate (Dopac) Transport, Cytosol
   3,4-dihydroxyphenylacetate [cytosol] → 3,4-dihydroxyphenylacetate [extracellular]
   Genes: SLC22A8 or SLC22A6

7963. (3, 4-Dihydroxyphenyl)Acetate (Dopac) Transport, Cytosol (reversible)
   3,4-dihydroxyphenylacetate [extracellular] → 3,4-dihydroxyphenylacetate [cytosol]
   Genes: SLC22A8 or SLC22A6

7964. 3, 4-Dihydroxymandelate Transport, Cytosol
   3,4-dihydroxymandelate [cytosol] → 3,4-dihydroxymandelate [extracellular]
   Genes: SLC22A8 or SLC22A6

7965. 3, 4-Dihydroxymandelate Transport, Cytosol (reversible)
   3,4-dihydroxymandelate [extracellular] → 3,4-dihydroxymandelate [cytosol]
   Genes: SLC22A8 or SLC22A6

7966. 5-Methoxytryptophol Transport, Cytosol
   5-methoxytryptophol [cytosol] → 5-methoxytryptophol [extracellular]
   Genes: SLC22A8 or SLC22A6

Subsystem: Transport reactions